Anaplerotic Reactions in an organism or community that the file does not name
Subsystem of ModelinRefCondition_orot (SystemsBioinformatics/cbmpy), a genome-scale metabolic model of an organism or community that the file does not name. It holds 3 reactions.
The model file names no subsystems; reactions are grouped by the subsystem or pathway that their identifiers have in BiGG, VMH, KEGG or MetaCyc, so a group may be only a fragment of its pathway.

- CO2 + H2O + Phosphoenolpyruvate => H+ + Phosphate + Oxaloacetate in the cytosol. phosphoenolpyruvate carboxylase (EC 4.1.1.31), no gene assigned.
- H2O + Diphosphate => H+ + 2 Phosphate in the cytosol. inorganic diphosphatase (EC 3.6.1.1), no gene assigned.
- NADP+ + L-Malate => CO2 + NADPH + Pyruvate in the cytosol. malic enzyme (NAD) (EC 1.1.1.38, 1.1.1.39), no gene assigned.